Organism: Homo sapiens
Category: Metabolic

Summary
A triglyceride (TG, triacylglycerol, TAG, or triacylglyceride) is an ester derived from glycerol and three fatty acids. Triglycerides are the main constituents of body fat in humans and other animals, as well as vegetable fat. They are also present in the blood to enable the bidirectional transference of adipose fat and blood glucose from the liver, and are a major component of human skin oils. (Wikipedia) De novo biosynthesis of triglycerides is also known as the phosphatidic acid pathway, and it is mainly associated with the liver and adipose tissue. All membrane-localized enzymes are coloured dark green in the image. First, dihydroxyacetone phosphate (or glycerone phosphate) from glycolysis is used by the cytosolic enzyme glycerol-3-phosphate dehydrogenase [NAD(+)] to synthesize sn-glycerol 3-phosphate. Second, the mitochondrial outer membrane enzyme glycerol-3-phosphate acyltransferase esterifies an acyl-group to the sn-1 position of sn-glycerol 3-phosphate to form 1-acyl-sn-glycerol 3-phosphate (lysophosphatidic acid or LPA). The next three steps are localized to the endoplasmic reticulum membrane. The enzyme 1-acyl-sn-glycerol-3-phosphate acyltransferase converts LPA into phosphatidic acid (1,2-diacyl-sn-glycerol 3-phosphate) by esterifying an acyl-group to the sn-2 position of the glycerol backbone. Next, magnesium-dependent phosphatidate phosphatase catalyzes the conversion of phosphatidic acid into diacylglycerol. Last, the enzyme diacylglycerol O-acyltransferase synthesizes triacylglycerol from diacylglycerol and a fatty acyl-CoA.

Proteins
Glycerol-3-phosphate acyltransferase 1, mitochondrial (GPAM, Q9HCL2); Glycerol-3-phosphate dehydrogenase [NAD(+)], cytoplasmic (GPD1, P21695); 1-acyl-sn-glycerol-3-phosphate acyltransferase alpha (AGPAT1, Q99943); Diacylglycerol O-acyltransferase 1 (DGAT1, O75907); Phosphatidate phosphatase LPIN1 (LPIN1, Q14693)

Metabolites
Coenzyme A; DG(24:0/22:0/0:0); Dihydroxyacetone phosphate; Docosanoyl-CoA; Glycerol 3-phosphate; Hydrogen Ion; LPA(24:0/0:0); NAD; NADH; PA(24:0/22:0); Palmitoleyl-CoA; Phosphate; TG(24:0/22:0/16:1(9Z)); Tetracosanoyl-CoA; Water

Steps
1. NADH + Dihydroxyacetone phosphate + Hydrogen Ion => NAD + Glycerol 3-phosphate; catalysed by Glycerol-3-phosphate dehydrogenase [NAD(+)], cytoplasmic (GPD1)
2. Tetracosanoyl-CoA + Glycerol 3-phosphate => Coenzyme A + LPA(24:0/0:0); catalysed by Glycerol-3-phosphate acyltransferase 1, mitochondrial (GPAM)
3. Docosanoyl-CoA + LPA(24:0/0:0) => Coenzyme A + PA(24:0/22:0); catalysed by 1-acyl-sn-glycerol-3-phosphate acyltransferase alpha (AGPAT1)
4. Water + PA(24:0/22:0) => DG(24:0/22:0/0:0) + Phosphate; catalysed by Phosphatidate phosphatase LPIN1 (LPIN1)
5. DG(24:0/22:0/0:0) + Palmitoleyl-CoA => TG(24:0/22:0/16:1(9Z)) + Coenzyme A; catalysed by Diacylglycerol O-acyltransferase 1 (DGAT1)

Linked pathways
Glycolysis via Dihydroxyacetone phosphate

References
PMID 18238778, PMID 21873652, PMID 16214399, PMID 8944226, PMID 24549054, PMID 7772607, PMID 14702039, PMID 17974005

Pathway: De Novo Triacylglycerol Biosynthesis TG(24:0/22:0/16:1(9Z)) (SMP0020179, PW021054)